TCA cycle in an organism or community that the file does not name
Subsystem of SRR9205699.asm1 (Gibbons-Lab/2021_microbiome_course_data), a genome-scale metabolic model of an organism or community that the file does not name. It holds 3 reactions and 5 genes.
The model file names no subsystems; reactions are grouped by the subsystem or pathway that their identifiers have in BiGG, VMH, KEGG or MetaCyc, so a group may be only a fragment of its pathway.

1. 2-oxoglutarate synthase (rev) (OOR3r), EC 1.2.7.3
   2-Oxoglutarate + CoA + Oxidized ferredoxin => H+ + CO2 + Reduced ferredoxin + Succinyl-CoA  (cytosol)
   Genes: k141_34_261 and k141_34_262
   MetaNetX MNXR102196

2. Pyruvate carboxylase (PC), EC 6.4.1.1
   ATP + Bicarbonate + Pyruvate => ADP + H+ + Oxaloacetate + Phosphate  (cytosol)
   Genes: k141_34_39
   Rhea 20844, 20845; KEGG R00344; MetaNetX MNXR102391

3. Pyruvate dehydrogenase (dihydrolipoamide dehydrogenase) reversible (PDHcr), EC 1.8.1.4
   Dihydrolipoamide + NAD+ => H+ + Lipoamide + NADH  (cytosol)
   Genes: k141_24_1 or k141_47_81
   Rhea 33059, 33060; KEGG R01698; MetaNetX MNXR100066

Genes: k141_34_261, k141_34_262, k141_34_39, k141_24_1, k141_47_81